AGORA2 Klebsiella pneumoniae VAKPC280: Benzoate degradation
Organism: Klebsiella pneumoniae VAKPC280
15 reactions and 19 genes.
Reactions are grouped by the subsystem they have in other AGORA2 strains.

1. 4-oxalocrotonate tautomerase (2HMCOXT), EC 5.3.2.6
   2-Hydroxymuconate <=> 4-Oxalocrotonate  (cytoplasm)
   Genes: HK41_RS24600

2. protocatechuate 3,4-dioxygenase (34DCCBR), EC 1.13.11.3
   Protocatechuate + O2 => 3-Carboxy-cis,cis-muconate + 2 H+  (cytoplasm)
   Genes: HK41_RS14810 or HK41_RS14805

3. 2-Carboxy-2,5-dihydro-5-oxofuran-2-acetate lyase (decyclizing) (PCAB), EC 5.5.1.2
   2-Carboxy-2,5-dihydro-5-oxofuran-2-acetate <=> 3-Carboxy-cis,cis-muconate + H+  (cytoplasm)
   Genes: WP_071532361.1 or HK41_RS14205

4. benzoate 1,2-dioxygenase (BZ12DOX), EC 1.14.12.10
   benzoate + H+ + NADH + O2 => cis-1,2-dihydroxycyclohexa-3,5-diene-1-carboxylate + NAD+  (cytoplasm)
   Genes: WP_004151769.1

5. 1,2-dihydrodihydroxybenzoate dehydrogenase (BZDIOLDH), EC 1.3.1.25
   cis-1,2-dihydroxycyclohexa-3,5-diene-1-carboxylate + NAD+ => Catechol + CO2 + H+ + NADH  (cytoplasm)
   Genes: WP_002893888.1

6. catechol 1,2-dioxygenase (CATDOX), EC 1.13.11.1
   Catechol + O2 => cis,cis-Muconate + H+  (cytoplasm)

7. muconate cycloisomerase (MUCCYCI), EC 5.5.1.1
   cis,cis-Muconate + H+ <=> mucolactone  (cytoplasm)

8. Benzoate 1,2-dioxygenase, NADP (BZ12DOXy), EC 1.14.12.10
   benzoate + H+ + NADPH + O2 => cis-1,2-dihydroxycyclohexa-3,5-diene-1-carboxylate + NADP+  (cytoplasm)
   Genes: WP_004151769.1

9. benzoate 1,2-dioxygenase (BZDOG)
   H+ + NADH + O2 + Toluate => cis-1,2-Dihydroxy-4-methylcyclohexa-3,5-diene-1-carboxylate + NAD+  (cytoplasm)
   Genes: HK41_RS24825

10. benzoylformate carboxy-lyase (BZLFCL)
   Benzoylformate + H+ <=> Benzaldehyde + CO2  (cytoplasm)
   Genes: HK41_RS24835 or HK41_RS16660

11. benzoate,NADH:oxygen oxidoreductase (1,2-hydroxylating) (BZOR)
   benzoate + H+ + NADH + O2 => 1,2-Dihydroxycyclohexa-3,5-diene-1-carboxylate + NAD+  (cytoplasm)
   Genes: WP_004151769.1

12. benzoate 1,2-dioxygenase (BZT12DOG)
   H+ + m-toluate + NADH + O2 => 1,6-Dihydroxy-5-methylcyclohexa-2,4-dienecarboxylate + NAD+  (cytoplasm)
   Genes: HK41_RS24825

13. 4-Carboxy-2-hydroxymuconate semialdehyde Hydrolase (CHMSAH)
   4-Carboxy-2-hydroxymuconate semialdehyde + H2O <=> 4-Carboxy-2-oxo-4-pentenoate + Formate + H+  (cytoplasm)
   Genes: HK41_RS18075

14. 4-carboxymuconolactone decarboxylase (CMLDC), EC 4.1.1.44
   2-Carboxy-2,5-dihydro-5-oxofuran-2-acetate + H+ => 5-Oxo-4,5-dihydrofuran-2-acetate + CO2  (cytoplasm)
   Genes: HK41_RS14215 or WP_004143067.1 or WP_002916291.1 or HK41_RS23825 or HK41_RS22240 or HK41_RS06615 or WP_002882947.1

15. 3-oxoadipate enol-lactone hydrolase (OXOAEL), EC 3.1.1.24
   5-Oxo-4,5-dihydrofuran-2-acetate + H2O => 3-Oxoadipate + H+  (cytoplasm)
   Genes: HK41_RS14210

Genes: HK41_RS24600, HK41_RS14810, HK41_RS14805, WP_004151769.1, WP_002893888.1, HK41_RS24825, HK41_RS24835, HK41_RS16660, HK41_RS18075, HK41_RS14215, WP_004143067.1, WP_002916291.1, HK41_RS23825, HK41_RS22240, HK41_RS06615, WP_002882947.1, HK41_RS14210, WP_071532361.1, HK41_RS14205